One subsystem of AGORA 1.03 Streptococcus gordonii str. Challis substr. CH1, a genome-scale metabolic model of Streptococcus gordonii str. Challis substr. CH1: 11 reactions and 8 genes.

reaction | equation | compartment | EC | gene rule | PMID
Alanine dehydrogenase (EC 1.4.1.1) | L-alanine + H2O + NAD+ <-> H+ + NADH + Ammonium + pyruvate | cytosol | - | g.1638.peg.1444 | -
Alanine Racemase | L-alanine <-> D-alanine | cytosol | 5.1.1.1 | 467705.8.peg.416 | -
D-alanine--D-alanine ligase (EC 6.3.2.4) | 2 D-alanine + ATP -> ADP + D-Alanyl-D-alanine + H+ + phosphate | cytosol | - | unknown gene | -
N-Acetyl-L-Aspartate Amidohydrolase | N-acetyl-L-aspartate(2-) + H2O -> acetate + L-aspartate(1-) | cytosol | 3.5.1.14, 3.5.1.15 | g.1638.peg.1352 | -
argininosuccinate synthase, reversible | L-aspartate(1-) + ATP + L-citrulline <-> AMP + N(omega)-(L-Arginino)succinate + H+ + Diphosphate | cytosol | - | 467705.8.peg.175 | -
Argininosuccinate Lyase | N(omega)-(L-Arginino)succinate <-> L-argininium(1+) + Fumarate | cytosol | 4.3.2.1 | 467705.8.peg.176 | -
Asparagine Synthase (Glutamine-Hydrolysing) | L-aspartate(1-) + ATP + L-glutamine + H2O -> AMP + L-asparagine + L-glutamate(1-) + H+ + Diphosphate | cytosol | 6.3.5.4 | - | -
L-Asparagine Amidohydrolase / Cyanoamino Acid Metabolism / Nitrogen Metabolism Ec:3.5.1.1 Ec:3.5.1.38 | L-asparagine + H2O -> L-aspartate(1-) + Ammonium | cytosol | - | 467705.8.peg.422 | -
asparagine synthetase | L-aspartate(1-) + ATP + Ammonium -> AMP + L-asparagine + H+ + Diphosphate | cytosol | 6.3.1.1, 6.3.5.4 | - | -
L-aspartase | L-aspartate(1-) -> Fumarate + Ammonium | cytosol | 4.3.1.1 | 467705.8.peg.1651 | -
Aspartate Transaminase | 2-Oxoglutarate + L-aspartate(1-) <-> L-glutamate(1-) + Oxaloacetate | cytosol | 2.6.1.1 | 467705.8.peg.1257 | -

Genes: g.1638.peg.1444, 467705.8.peg.416, 467705.8.peg.176, 467705.8.peg.175, 467705.8.peg.1651, 467705.8.peg.1257, g.1638.peg.1352, 467705.8.peg.422

Subsystem: Alanine and aspartate metabolism